One subsystem of 122 (SBRG/bigg_models), a genome-scale metabolic model of an organism or community that the file does not name: 9 reactions and 1 gene.

1. S-methylmethionine permease (periplasm)
   H+ [periplasm] + S-Methyl-L-methionine [periplasm] → H+ [cytosol] + S-Methyl-L-methionine [cytosol]

2. 2-O-alpha-mannosyl-D-glycerate transport via PEP:Pyr PTS (periplasm)
   Phosphoenolpyruvate [cytosol] + 2(alpha-D-Mannosyl)-D-glycerate [periplasm] → Pyruvate [cytosol] + 2(alpha-D-Mannosyl-6-phosphate)-D-glycerate [cytosol]

3. L-idonate transport via proton symport, reversible (periplasm), EC 3.6.3
   L-Idonate [periplasm] + H+ [periplasm] ⇌ H+ [cytosol] + L-Idonate [cytosol]

4. 5-Dehydro-D-gluconate transport via proton symport, reversible (periplasm)
   H+ [periplasm] + 5-Dehydro-D-gluconate [periplasm] ⇌ H+ [cytosol] + 5-Dehydro-D-gluconate [cytosol]

5. D-allose transport via ABC system (periplasm)
   ATP [cytosol] + D-Allose [periplasm] + H2O [cytosol] → Phosphate [cytosol] + ADP [cytosol] + H+ [cytosol] + D-Allose [cytosol]

6. Xanthosine transport via proton symport (periplasm)
   H+ [periplasm] + Xanthosine [periplasm] ⇌ H+ [cytosol] + Xanthosine [cytosol]

7. URIt2rpp
   Uridine [periplasm] + H+ [periplasm] ⇌ H+ [cytosol] + Uridine [cytosol]

8. Indole transport via proton symport, irreversible (periplasm)
   Indole [cytosol] + H+ [cytosol] → H+ [periplasm] + Indole [periplasm]
   Genes: EC042_0501

9. CYTDt2rpp
   H+ [periplasm] + Cytidine [periplasm] ⇌ Cytidine [cytosol] + H+ [cytosol]

Subsystem: Inner Membrane